Inositol phosphate metabolism in Streptococcus pneumoniae GA17457
Subsystem of AGORA2 Streptococcus pneumoniae GA17457, a genome-scale metabolic model of Streptococcus pneumoniae GA17457, version 2.01. It holds 3 reactions and 1 gene.

reaction | equation | compartment | EC | gene rule | PMID
MI1PP: Myo-Inositol 1-Phosphatase | H2O + 1D-myo-inositol 1-phosphate(2-) -> myo-inositol + phosphate | cytosol | 3.1.3.25 | SPAR46_RS10060 | -
MI3PP: Myo-Inositol 3-Phosphatase | H2O + 1D-myo-inositol 3-phosphate(2-) -> myo-inositol + phosphate | cytosol | 3.1.3.25 | SPAR46_RS10060 | -
MI4PP: Myo-Inositol 4-Phosphatase | H2O + 1D-myo-inositol 4-phosphate(2-) -> myo-inositol + phosphate | cytosol | 3.1.3.25 | SPAR46_RS10060 | -